Path2Models BMID000000141717: Linoleic acid metabolism
Organism: Flavobacterium branchiophilum (strain FL-15)
1 reaction and 2 genes.
The model assigns no subsystems; reactions are grouped by the KEGG pathway of their KEGG reaction, so a group may be only a fragment of its pathway. Arrows are two-way because the pipeline did not curate directions.

1. Linoleoyl-CoA,hydrogen-donor:oxygen oxidoreductase (MNXR60361_i), EC 1.14.19.-, 1.14.19.3
   2 H2O + gamma-linolenate + an oxidized electron acceptor ⇌ AH2 + linoleate + dioxygen  (intracellular)
   Genes: FBFL15_0640 or MetaCyc_GHGD_640_MONOMER